One subsystem of Lactobacillus plantarum strain Lp998 (Tjmoutinho/Lactobacillus), a genome-scale metabolic model of Lactiplantibacillus plantarum: 8 reactions and 9 genes.
The model file names no subsystems; reactions are grouped by the subsystem or pathway that their identifiers have in BiGG, VMH, KEGG or MetaCyc, so a group may be only a fragment of its pathway.

1. Nicotinamide amidohydrolase, EC 3.5.1.19, 3.5.1.4
   H2O + Nicotinamide → NH3 + Niacin  (cytosol)
   Genes: 1590_._484_._peg_._1329

2. Nicotinate D-ribonucleotide:diphosphate phosphoribosyltransferase, EC 2.4.2.11
   PPi + Nicotinate ribonucleotide ⇌ PRPP + Niacin  (cytosol)
   Genes: 1590_._484_._peg_._1200 or 1590_._484_._peg_._780

3. Nicotinate-nucleotide:pyrophosphate phosphoribosyltransferase (carboxylating), EC 2.4.2.19
   H+ + PRPP + Quinolinate → CO2 + PPi + Nicotinate ribonucleotide  (cytosol)
   Genes: 1590_._484_._peg_._179

4. ATP:nicotinamide-nucleotide adenylyltransferase, EC 2.7.7.1, 2.7.7.18
   ATP + Nicotinate ribonucleotide ⇌ PPi + Deamido-NAD  (cytosol)
   Genes: 1590_._484_._peg_._1941 or 1590_._484_._peg_._1941

5. deamido-NAD+:ammonia ligase (AMP-forming), EC 6.3.1.5, 6.3.5.1
   ATP + NH3 + Deamido-NAD → NAD + PPi + AMP + 2 H+  (cytosol)
   Genes: 1590_._484_._peg_._781

6. ATP:N-ribosylnicotinamide 5'-phosphotransferase, EC 2.7.1.22
   ATP + N-Ribosylnicotinamide ⇌ ADP + H+ + Nicotinamide ribonucleotide  (cytosol)
   Genes: 1590_._484_._peg_._2820 or 1590_._484_._peg_._417

7. ATP:nicotinamide-nucleotide adenylyltransferase, EC 2.7.7.1, 2.7.7.18
   ATP + Nicotinamide ribonucleotide ⇌ NAD + PPi  (cytosol)
   Genes: 1590_._484_._peg_._1941

8. ATP:NAD+ 2'-phosphotransferase, EC 2.7.1.23
   ATP + NAD ⇌ NADP + ADP + H+  (cytosol)
   Genes: 1590_._484_._peg_._1122

Subsystem: Nicotinate and nicotinamide metabolism